AGORA 1.03 Clostridium glycolicum ATCC 14880 = DSM 1288: Pentose and glucuronate interconversions
Organism: Clostridium glycolicum ATCC 14880 = DSM 1288
7 reactions and 11 genes.

1. L-arabinitol:NADP oxidoreductase
   L-arabinitol + NADP+ ⇌ L-arabinose + H+ + NADPH  (cytosol)
   Genes: g.207085.CDS.3238 or g.207085.CDS.875

2. L-arabinose isomerase, EC 5.3.1.4, 5.3.1.5
   L-arabinose ⇌ L-Ribulose  (cytosol)
   Genes: g.207085.CDS.1333 or g.207085.CDS.523

3. D ribose aldose ketose isomerase
   D-ribose ⇌ D-ribulose  (cytosol)
   Genes: g.207085.CDS.2633

4. Lacaldehyde reductase (R-propane-1,2-diol forming), NADPH
   H+ + (R)-lactaldehyde + NADPH ⇌ (R)-propane-1,2-diol + NADP+  (cytosol)
   Genes: g.207085.CDS.2191

5. L-ribulose-5-phosphate 3-epimerase
   L-Ribulose 5-phosphate ⇌ L-Xylulose 5-phosphate  (cytosol)
   Genes: 1121315.3.peg.3135

6. UDPglucoseNAD+ oxidoreductase
   H2O + 2 NAD+ + UDPglucose ⇌ 3 H+ + 2 NADH + UDP-D-glucuronate  (cytosol)
   Genes: g.207085.CDS.734 or g.207085.CDS.2188

7. xylose isomerase, EC 5.3.1.5
   aldehydo-D-xylose ⇌ D-xylulose  (cytosol)
   Genes: g.207085.CDS.2621 or g.207085.CDS.3463

Genes: g.207085.CDS.3238, g.207085.CDS.875, g.207085.CDS.1333, g.207085.CDS.523, g.207085.CDS.2633, g.207085.CDS.2191, 1121315.3.peg.3135, g.207085.CDS.734, g.207085.CDS.2188, g.207085.CDS.2621, g.207085.CDS.3463